One subsystem of AGORA2 Escherichia coli EC4196, a genome-scale metabolic model of Escherichia coli EC4196, version 2.01: 18 reactions and 11 genes.

reaction | equation | compartment | EC | gene rule | PMID
Hydrolysis of L-alanyl-L-aspartate | L-alanyl-L-aspartate + H2O <=> L-alanine + L-aspartate | cytosol | 3.4.11.23 | (ECEC4196_RS24730 or WP_001018194.1) or ECEC4196_RS01040 or ECEC4196_RS10445 or ECEC4196_RS12235 or ECEC4196_RS24240 or (ECEC4196_RS29090 or ECEC4196_RS29095) or (ECEC4196_RS09795 or WP_000133587.1) or (ECEC4196_RS29090 or ECEC4196_RS00805 or ECEC4196_RS29095) | -
Hydrolysis of L-alanyl-L-glutamine | L-alanyl-L-glutamine + H2O <=> L-alanine + L-glutamine | cytosol | 3.4.11.23 | (WP_001018194.1 or ECEC4196_RS24730) or ECEC4196_RS01040 or ECEC4196_RS10445 or ECEC4196_RS12235 or ECEC4196_RS24240 or (ECEC4196_RS29090 or ECEC4196_RS29095) or (WP_000133587.1 or ECEC4196_RS09795) or (ECEC4196_RS00805 or ECEC4196_RS29090 or ECEC4196_RS29095) | -
Hydrolysis of L-alanyl-L-glutamate | L-alanyl-L-glutamate + H2O <=> L-alanine + L-glutamate | cytosol | 3.4.11.23 | (WP_001018194.1 or ECEC4196_RS24730) or ECEC4196_RS01040 or ECEC4196_RS10445 or ECEC4196_RS12235 or ECEC4196_RS24240 or (ECEC4196_RS29095 or ECEC4196_RS29090) or (ECEC4196_RS09795 or WP_000133587.1) or (ECEC4196_RS29095 or ECEC4196_RS29090 or ECEC4196_RS00805) | -
Hydrolysis of L-alanylglycine | L-alanylglycine + H2O <=> L-alanine + Glycine | cytosol | 3.4.11.23 | (ECEC4196_RS24730 or WP_001018194.1) or ECEC4196_RS01040 or ECEC4196_RS10445 or ECEC4196_RS12235 or ECEC4196_RS24240 or (ECEC4196_RS29090 or ECEC4196_RS29095) or (WP_000133587.1 or ECEC4196_RS09795) or (ECEC4196_RS00805 or ECEC4196_RS29090 or ECEC4196_RS29095) | -
Hydrolysis of L-alanyl-L-histidine | L-alanyl-L-histidine + H2O <=> L-alanine + L-histidine | cytosol | 3.4.11.23 | (WP_001018194.1 or ECEC4196_RS24730) or ECEC4196_RS01040 or ECEC4196_RS10445 or ECEC4196_RS12235 or ECEC4196_RS24240 or (ECEC4196_RS29090 or ECEC4196_RS29095) or (ECEC4196_RS09795 or WP_000133587.1) or (ECEC4196_RS29090 or ECEC4196_RS00805 or ECEC4196_RS29095) | -
Hydrolysis of L-alanyl-L-leucine | L-alanyl-L-leucine + H2O <=> L-alanine + L-leucine | cytosol | 3.4.11.23 | (ECEC4196_RS24730 or WP_001018194.1) or ECEC4196_RS01040 or ECEC4196_RS10445 or ECEC4196_RS12235 or ECEC4196_RS24240 or (ECEC4196_RS29090 or ECEC4196_RS29095) or (WP_000133587.1 or ECEC4196_RS09795) or (ECEC4196_RS29090 or ECEC4196_RS00805 or ECEC4196_RS29095) | -
Hydrolysis of L-alanyl-L-threonine | L-alanyl-L-threonine + H2O <=> L-alanine + L-threonine | cytosol | 3.4.11.23 | (WP_001018194.1 or ECEC4196_RS24730) or ECEC4196_RS01040 or ECEC4196_RS10445 or ECEC4196_RS12235 or ECEC4196_RS24240 or (ECEC4196_RS29095 or ECEC4196_RS29090) or (ECEC4196_RS09795 or WP_000133587.1) or (ECEC4196_RS00805 or ECEC4196_RS29090 or ECEC4196_RS29095) | -
Hydrolysis of L-methionyl-L-alanine | H2O + L-methionyl-L-alanine <=> L-alanine + L-methionine | cytosol | 3.4.11.23 | (ECEC4196_RS24730 or WP_001018194.1) or ECEC4196_RS01040 or ECEC4196_RS10445 or ECEC4196_RS12235 or ECEC4196_RS24240 or (ECEC4196_RS29095 or ECEC4196_RS29090) or (WP_000133587.1 or ECEC4196_RS09795) or (ECEC4196_RS00805 or ECEC4196_RS29090 or ECEC4196_RS29095) | -
Hydrolysis of Glycyl-L-methionine | Glycyl-L-methionine + H2O <=> Glycine + L-methionine | cytosol | 3.4.11.23 | (ECEC4196_RS24730 or WP_001018194.1) or ECEC4196_RS01040 or ECEC4196_RS10445 or ECEC4196_RS12235 or ECEC4196_RS24240 or (ECEC4196_RS29095 or ECEC4196_RS29090) or (WP_000133587.1 or ECEC4196_RS09795) or (ECEC4196_RS29090 or ECEC4196_RS00805 or ECEC4196_RS29095) | -
Hydrolysis of Glycyl-L-asparagine | Glycyl-L-asparagine + H2O <=> L-asparagine + Glycine | cytosol | 3.4.11.23 | (WP_001018194.1 or ECEC4196_RS24730) or ECEC4196_RS01040 or ECEC4196_RS10445 or ECEC4196_RS12235 or ECEC4196_RS24240 or (ECEC4196_RS29095 or ECEC4196_RS29090) or (WP_000133587.1 or ECEC4196_RS09795) or (ECEC4196_RS00805 or ECEC4196_RS29090 or ECEC4196_RS29095) | -
Hydrolysis of Glycyl-L-aspartate | Glycyl-L-aspartate + H2O <=> L-aspartate + Glycine | cytosol | 3.4.11.23 | (WP_001018194.1 or ECEC4196_RS24730) or ECEC4196_RS01040 or ECEC4196_RS10445 or ECEC4196_RS12235 or ECEC4196_RS24240 or (ECEC4196_RS29095 or ECEC4196_RS29090) or (WP_000133587.1 or ECEC4196_RS09795) or (ECEC4196_RS29090 or ECEC4196_RS00805 or ECEC4196_RS29095) | -
Hydrolysis of Glycyl-L-glutamine | Glycyl-L-glutamine + H2O <=> L-glutamine + Glycine | cytosol | 3.4.11.23 | (WP_001018194.1 or ECEC4196_RS24730) or ECEC4196_RS01040 or ECEC4196_RS10445 or ECEC4196_RS12235 or ECEC4196_RS24240 or (ECEC4196_RS29090 or ECEC4196_RS29095) or (ECEC4196_RS09795 or WP_000133587.1) or (ECEC4196_RS29090 or ECEC4196_RS00805 or ECEC4196_RS29095) | -
Hydrolysis of Glycyl-L-glutamate | Glycyl-L-glutamate + H2O <=> L-glutamate + Glycine | cytosol | 3.4.11.23 | (ECEC4196_RS24730 or WP_001018194.1) or ECEC4196_RS01040 or ECEC4196_RS10445 or ECEC4196_RS12235 or ECEC4196_RS24240 or (ECEC4196_RS29090 or ECEC4196_RS29095) or (ECEC4196_RS09795 or WP_000133587.1) or (ECEC4196_RS00805 or ECEC4196_RS29090 or ECEC4196_RS29095) | -
Hydrolysis of Glycylleucine | Glycylleucine + H2O <=> Glycine + L-leucine | cytosol | 3.4.11.2 | (ECEC4196_RS24730 or WP_001018194.1) or ECEC4196_RS01040 or ECEC4196_RS10445 or ECEC4196_RS12235 or ECEC4196_RS24240 or (ECEC4196_RS29090 or ECEC4196_RS29095) or (WP_000133587.1 or ECEC4196_RS09795) or (ECEC4196_RS29090 or ECEC4196_RS00805 or ECEC4196_RS29095) | -
Hydrolysis of Glycylphenylalanine | Glycylphenylalanine + H2O <=> Glycine + L-phenylalanine | cytosol | 3.4.11.2 | (WP_001018194.1 or ECEC4196_RS24730) or ECEC4196_RS01040 or ECEC4196_RS10445 or ECEC4196_RS12235 or ECEC4196_RS24240 or (ECEC4196_RS29095 or ECEC4196_RS29090) or (ECEC4196_RS09795 or WP_000133587.1) or (ECEC4196_RS29095 or ECEC4196_RS29090 or ECEC4196_RS00805) | -
Hydrolysis of Prolylglycine | Glycylproline + H2O <=> Glycine + L-proline | cytosol | 3.4.13.18 | (ECEC4196_RS24730 or WP_001018194.1) or ECEC4196_RS01040 or ECEC4196_RS10445 or ECEC4196_RS12235 or ECEC4196_RS24240 or (ECEC4196_RS29095 or ECEC4196_RS29090) or (WP_000133587.1 or ECEC4196_RS09795) or (ECEC4196_RS00805 or ECEC4196_RS29090 or ECEC4196_RS29095) | -
Hydrolysis of Glycyl-L-tyrosine | Glycyl-L-tyrosine + H2O <=> Glycine + L-tyrosine | cytosol | 3.4.11.23 | (WP_001018194.1 or ECEC4196_RS24730) or ECEC4196_RS01040 or ECEC4196_RS10445 or ECEC4196_RS12235 or ECEC4196_RS24240 or (ECEC4196_RS29095 or ECEC4196_RS29090) or (ECEC4196_RS09795 or WP_000133587.1) or (ECEC4196_RS00805 or ECEC4196_RS29090 or ECEC4196_RS29095) | -
Gly-Cys aminopeptidase | Gly-Cys + H2O => L-cysteine + Glycine | cytosol | - | (ECEC4196_RS24730 or WP_001018194.1) or ECEC4196_RS01040 or ECEC4196_RS10445 or ECEC4196_RS12235 or ECEC4196_RS24240 or (ECEC4196_RS29095 or ECEC4196_RS29090) or (WP_000133587.1 or ECEC4196_RS09795) or (ECEC4196_RS29095 or ECEC4196_RS00805 or ECEC4196_RS29090) | -

Genes: ECEC4196_RS24730, WP_001018194.1, ECEC4196_RS01040, ECEC4196_RS10445, ECEC4196_RS12235, ECEC4196_RS24240, ECEC4196_RS29090, ECEC4196_RS29095, ECEC4196_RS09795, WP_000133587.1, ECEC4196_RS00805

Subsystem: Peptide metabolism